Fructose and mannose metabolism in Alistipes putredinis (metagenomic species pangenome msp_0090)
Subsystem of Gut microbiome atlas model msp_0090, a genome-scale metabolic model of Alistipes putredinis (metagenomic species pangenome msp_0090). It holds 5 reactions.
The model file names no subsystems; reactions are grouped by the subsystem or pathway that their identifiers have in BiGG, VMH, KEGG or MetaCyc, so a group may be only a fragment of its pathway.

- H+ + D-Mannose + Protein N-pros-phosphohistidine → D-mannose-6-phosphate + Protein histidine in the cytosol. Protein-N(pai)-phosphohistidine:sugar N(pai)-phosphotransferase (EC 2.7.1.69), no gene assigned.
- D-mannose-6-phosphate ⇌ D-Mannose1-phosphate in the cytosol. D-Mannose 6-phosphate 1,6-phosphomutase (EC 5.4.2.8), no gene assigned.
- GTP + D-Mannose1-phosphate ⇌ PPi + GDP-mannose in the cytosol. GTP:alpha-D-mannose-1-phosphate guanylyltransferase (EC 2.7.7.13), no gene assigned.
- H+ + D-Fructose + Protein N-pros-phosphohistidine → D-fructose-1-phosphate + Protein histidine in the cytosol. Protein-N(pai)-phosphohistidine:sugar N(pai)-phosphotransferase (EC 2.7.1.69), no gene assigned.
- D-fructose-1-phosphate → Glycerone-phosphate + D-Glyceraldehyde in the cytosol. D-Fructose 1-phosphate D-glyceraldehyde-3-phosphate-lyase (EC 4.1.2.13), no gene assigned.